Lysine biosynthesis in an organism or community that the file does not name
Subsystem of SRR9220565.asm1 (Gibbons-Lab/2021_microbiome_course_data), a genome-scale metabolic model of an organism or community that the file does not name. It holds 4 reactions and 2 genes.
The model file names no subsystems; reactions are grouped by the subsystem or pathway that their identifiers have in BiGG, VMH, KEGG or MetaCyc, so a group may be only a fragment of its pathway.

1. AACT
   Acetyl-CoA + 2-Oxoglutarate + H2O + 2 H+ <-> Coenzyme A + 2 Hydroxybutane 1 2 4 tricarboxylate C7H7O7  (cytosol)
   Genes: k141_43_62

2. HCITI
   2 Hydroxybutane 1 2 4 tricarboxylate C7H7O7 <-> Homoisocitrate C7H7O7  (cytosol)

3. HICITD
   Homoisocitrate C7H7O7 + Nicotinamide adenine dinucleotide <-> 2 Oxoadipate + CO2 + 3 H+ + Nicotinamide adenine dinucleotide - reduced  (cytosol)
   Genes: k141_43_62

4. Dihydrodipicolinate reductase (NADH) reversible (DHDPRx_r), EC 1.3.1.26
   2,3-Dihydrodipicolinate + H+ + Nicotinamide adenine dinucleotide - reduced -> Nicotinamide adenine dinucleotide + 2,3,4,5-Tetrahydrodipicolinate  (cytosol)
   Genes: k141_43_106

Genes: k141_43_62, k141_43_106